One subsystem of AGORA2 Helicobacter pylori Hp P 15, a genome-scale metabolic model of Helicobacter pylori Hp P 15, version 2.01: 11 reactions and 10 genes.
Reactions are grouped by the subsystem they have in other AGORA2 strains.

reaction | equation | compartment | EC | gene rule | PMID
acyl-carrier protein synthase | apoprotein + CoA -> acyl carrier protein + H+ + adenosine 3,5-bismonophosphate(4-) | cytoplasm | 2.7.8.7 | AYS72_RS05425 | -
3-methyl-2-oxobutanoate hydroxymethyltransferase | 3-methyl-2-oxobutanoate + H2O + 5,10-Methylenetetrahydrofolate -> 2-Dehydropantoate + 5,6,7,8-Tetrahydrofolate | cytoplasm | 2.1.2.11 | 992080.3.750.peg | -
2 dehydropantoate 2 reductase | 2-Dehydropantoate + H+ + NADPH <-> NADP+ + (R)-Pantoate | cytoplasm | 1.1.1.169 | AYS72_RS03315 or WP_001207803.1 | -
pantothenate synthase | beta-alanine + ATP + (R)-Pantoate -> AMP + H+ + (R)-Pantothenate + Diphosphate | cytoplasm | 6.3.2.1 | 992080.3.222.peg | -
Pantothenate Kinase | ATP + (R)-Pantothenate -> D-4-Phosphopantothenate + ADP + H+ | cytoplasm | 2.7.1.33 | 992080.3.1186_9.peg | -
Phosphopantothenate-Cysteine Ligase | D-4-Phosphopantothenate + ATP + L-cysteine -> N-((R)-4-Phosphopantothenoyl)-L-cysteine + AMP + H+ + Diphosphate | cytoplasm | 6.3.2.-, 6.3.2.5 | AYS72_RS05605 | -
Phosphopantothenoylcysteine Decarboxylase | N-((R)-4-Phosphopantothenoyl)-L-cysteine + H+ -> CO2 + Pantetheine 4-phosphate | cytoplasm | 4.1.1.36 | 992080.3.1163.peg | -
Phosphopantetheine Adenylyltransferase (Ec 2.7.7.3) | ATP + H+ + Pantetheine 4-phosphate -> Dephospho-CoA + Diphosphate | cytoplasm | - | 992080.3.79_15.peg | -
Dephospho Coenzyme A Kinase | ATP + Dephospho-CoA -> ADP + CoA + H+ | cytoplasm | 2.7.1.24 | 992080.3.1154_12.peg | -
ATP:Pantothenate 4-Phosphotransferase | ATP + pantetheine <-> ADP + H+ + Pantetheine 4-phosphate | cytoplasm | 2.7.1.33 | 992080.3.1186_9.peg | -
(R)-4-Phosphopantothenate:L-Cysteine Ligase Ec:6.3.2.5 | D-4-Phosphopantothenate + CTP + L-cysteine -> N-((R)-4-Phosphopantothenoyl)-L-cysteine + CMP + H+ + Diphosphate | cytoplasm | 6.3.2.5 | 992080.3.1163.peg | -

Genes: AYS72_RS05425, 992080.3.1154_12.peg, AYS72_RS03315, WP_001207803.1, 992080.3.750.peg, 992080.3.222.peg, 992080.3.1186_9.peg, 992080.3.1163.peg, AYS72_RS05605, 992080.3.79_15.peg

Subsystem: CoA synthesis